GCA_000024265.1 (dienerlab/2026_strain_course): ATP biosynthesis
Organism: an organism or community that the file does not name
3 reactions and 1 gene.

- H2O + ATP → Phosphate + H+ + ADP in the cytosol. ATP phosphohydrolase (protein-secreting) (EC 7.1.2.2), encoded by CP001726_1_1042. KEGG R00086; MetaNetX MNXR96131.
- Phosphate [cytosol] + ADP [cytosol] + 4 H+ [extracellular space] → H2O [cytosol] + 3 H+ [cytosol] + ATP [cytosol]. F(1)-ATPase (EC 7.1.2.2), encoded by CP001726_1_1042. MetaNetX MNXR96136.
- H2O [cytosol] + 2 H+ [cytosol] + ATP [cytosol] → Phosphate [cytosol] + ADP [cytosol] + 3 H+ [extracellular space]. ATP synthase (three protons for one ATP) (EC 7.1.2.2), encoded by CP001726_1_1042.